One subsystem of Pseudomonas_aeruginosa_X9820_SEED_model (liaochen1988/Source_code_for_Pseudomonas_Metabolomics_Paper), a genome-scale metabolic model of Pseudomonas aeruginosa: 3 reactions and 8 genes.
The model file names no subsystems; reactions are grouped by the subsystem or pathway that their identifiers have in BiGG, VMH, KEGG or MetaCyc, so a group may be only a fragment of its pathway.

reaction | equation | compartment | EC | gene rule | PMID
trans-3-Chloro-2-propene-1-ol:NAD+ oxidoreductase | NAD + trans-3-Chloro-2-propene-1-ol ⇌ NADH + H+ + 3-Chloroallyl aldehyde | cytosol_0 | 1.1.1.1 | fig|287.6627.peg.2855 or fig|287.6627.peg.3119 or fig|287.6627.peg.5856 or fig|287.6627.peg.5608 or fig|287.6627.peg.4159 or fig|287.6627.peg.3248 | -
cis-3-Chloro-2-propene-1-ol:NAD+ oxidoreductase | NAD + cis-3-Chloro-2-propene-1-ol ⇌ NADH + H+ + cis-3-Chloroallyl aldehyde | cytosol_0 | 1.1.1.1 | fig|287.6627.peg.4159 or fig|287.6627.peg.3248 or fig|287.6627.peg.5608 or fig|287.6627.peg.5856 or fig|287.6627.peg.3119 or fig|287.6627.peg.2855 | -
dichloromethane chloride lyase adding H2O chloride hydrolysing formaldehyde forming | H2O + Dichloromethane ⇌ Formaldehyde + 2 H+ + 2 Cl- | cytosol_0 | 4.5.1.3 | fig|287.6627.peg.1251 or fig|287.6627.peg.5697 | -

Genes: fig|287.6627.peg.2855, fig|287.6627.peg.3119, fig|287.6627.peg.5856, fig|287.6627.peg.5608, fig|287.6627.peg.4159, fig|287.6627.peg.3248, fig|287.6627.peg.1251, fig|287.6627.peg.5697

Subsystem: Chloroalkane and chloroalkene degradation